Fructose and mannose metabolism in Anaerobutyricum hallii (metagenomic species pangenome msp_0050)
Subsystem of Gut microbiome atlas model msp_0050, a genome-scale metabolic model of Anaerobutyricum hallii (metagenomic species pangenome msp_0050). It holds 13 reactions.
The model file names no subsystems; reactions are grouped by the subsystem or pathway that their identifiers have in BiGG, VMH, KEGG or MetaCyc, so a group may be only a fragment of its pathway.

1. GTP:alpha-D-mannose-1-phosphate guanylyltransferase, EC 2.7.7.13
   GTP + D-Mannose1-phosphate <=> PPi + GDP-mannose  (cytosol)

2. alpha-D-Glucose:NADP+ 1-oxidoreductase, EC 1.1.1.21
   NADPH + D-Glucose + H+ => NADP + Sorbitol  (cytosol)

3. D-Glucitol:NAD+ 2-oxidoreductase, EC 1.1.1.14, 1.1.1.15
   NAD + Sorbitol <=> NADH + H+ + D-Fructose  (cytosol)

4. Protein-N(pai)-phosphohistidine:sugar N(pai)-phosphotransferase, EC 2.7.1.69
   H+ + D-Fructose + Protein N-pros-phosphohistidine => D-fructose-1-phosphate + Protein histidine  (cytosol)

5. ATP:D-fructose-1-phosphate 6-phosphotransferase, EC 2.7.1.56
   ATP + D-fructose-1-phosphate => ADP + D-fructose-1,6-bisphosphate  (cytosol)

6. D-Fructose 1-phosphate D-glyceraldehyde-3-phosphate-lyase, EC 4.1.2.13
   D-fructose-1-phosphate => Glycerone-phosphate + D-Glyceraldehyde  (cytosol)

7. L-Fuculose-1-phosphate lactaldehyde-lyase, EC 4.1.2.17
   L-Fuculose1-phosphate <=> Glycerone-phosphate + L-Lactaldehyde  (cytosol)

8. L-Rhamnulose-1-phosphate lactaldehyde-lyase, EC 4.1.2.19
   L-Rhamnulose 1-phosphate <=> Glycerone-phosphate + L-Lactaldehyde  (cytosol)

9. Protein-N(pai)-phosphohistidine:sugar N(pai)-phosphotransferase, EC 2.7.1.69
   H+ + Sorbitol + Protein N-pros-phosphohistidine => Sorbitol 6-phosphate + Protein histidine  (cytosol)

10. D-sorbitol-6-phosphate:NAD 2-oxidoreductase, EC 1.1.1.140
   NAD + Sorbitol 6-phosphate <=> NADH + H+ + D-fructose-6-phosphate  (cytosol)

11. L-Fucose ketol-isomerase, EC 5.3.1.25
   L-Fucose <=> L-Fuculose  (cytosol)

12. Protein-N(pai)-phosphohistidine:sugar N(pai)-phosphotransferase, EC 2.7.1.69
   H+ + D-Mannose + Protein N-pros-phosphohistidine => D-mannose-6-phosphate + Protein histidine  (cytosol)

13. Protein-N(pai)-phosphohistidine:sugar N(pai)-phosphotransferase, EC 2.7.1.69
   H+ + D-Mannitol + Protein N-pros-phosphohistidine => D-mannitol-1-phosphate + Protein histidine  (cytosol)